Lysine degradation in Stenotrophomonas maltophilia JV3
Subsystem of Path2Models BMID000000141498, a genome-scale metabolic model of Stenotrophomonas maltophilia JV3. It holds 8 reactions and 10 genes.
The model assigns no subsystems; reactions are grouped by the KEGG pathway of their KEGG reaction, so a group may be only a fragment of its pathway. Arrows are two-way because the pipeline did not curate directions.

reaction | equation | compartment | EC | gene rule | PMID
(S)-3-Hydroxybutanoyl-CoA hydro-lyase | H2O + crotonoyl-CoA(4-) ⇌ (S)-3-hydroxybutanoyl-CoA(4-) | intracellular | 4.2.1.-, 4.2.1.116, 4.2.1.17, 4.2.1.55 | BurJV3_3012 or BurJV3_1307 | -
(S)-3-Hydroxybutanoyl-CoA:NAD+ oxidoreductase | H(+) + NADH(2-) + acetoacetyl-CoA(4-) ⇌ (S)-3-hydroxybutanoyl-CoA(4-) + NAD(+) | intracellular | 1.1.1.157, 1.1.1.211, 1.1.1.35 | BurJV3_1700 or BurJV3_3012 | -
4-Trimethylammoniobutanal:NAD+ 1-oxidoreductase | H2O + NAD(+) + 4-trimethylammoniobutanal ⇌ 2 H(+) + NADH(2-) + 4-(trimethylammonio)butanoate | intracellular | 1.2.1.3, 1.2.1.47 | BurJV3_1766 | -
Butanoyl-CoA:(acceptor) 2,3-oxidoreductase | H(+) + NADH(2-) + crotonoyl-CoA(4-) ⇌ butanoyl-CoA + NAD(+) | intracellular | 1.3.1.44, 1.3.8.1, 1.3.99.2 | BurJV3_3092 | -
Acetyl-CoA:acetyl-CoA C-acetyltransferase | CoA + acetoacetyl-CoA(4-) ⇌ 2 acetyl-CoA(4-) | intracellular | 2.3.1.16, 2.3.1.9 | BurJV3_0117 or BurJV3_2985 | -
2-Oxoadipate:lipoamde 2-oxidoreductase(decarboxylating and acceptor-succinylating) | 2 H(+) + 2-oxoadipate(2-) + Enzyme N6-(lipoyl)lysine ⇌ CO(2) + [Dihydrolipoyllysine-residue succinyltransferase] S-glutaryldihydrolipoyllysine | intracellular | 1.2.4.2 | BurJV3_2646 | -
Glutaryl-CoA:dihydrolipoamide S-succinyltransferase | dihydrolipoylprotein + glutaryl-CoA(5-) ⇌ CoA + [Dihydrolipoyllysine-residue succinyltransferase] S-glutaryldihydrolipoyllysine | intracellular | 2.3.1.61 | BurJV3_2647 | -
Glutaryl-CoA:(acceptor) 2,3-oxidoreductase (decarboxylating) | CO(2) + crotonoyl-CoA(4-) + a reduced electron-transfer flavoprotein ⇌ Electron-transferring flavoprotein + glutaryl-CoA(5-) | intracellular | 1.3.8.6, 1.3.99.7 | BurJV3_0154 | -